Path2Models BMID000000141210: Fatty acid biosynthesis
Organism: Fibrobacter succinogenes (strain ATCC 19169 / S85)
26 reactions and 12 genes.
The model assigns no subsystems; reactions are grouped by the KEGG pathway of their KEGG reaction, so a group may be only a fragment of its pathway. Arrows are two-way because the pipeline did not curate directions.

1. R07764, EC 4.2.1.134
   H2O + (2E)-Octadecenoyl-[acp] <-> 3-Hydroxyoctadecanoyl-[acp]  (intracellular)
   Genes: Fisuc_2808 or Fisuc_3095
   KEGG R07764

2. R07763, EC 1.1.1.100
   H(+) + 3-Oxostearoyl-[acp] + NADPH <-> 3-Hydroxyoctadecanoyl-[acp] + NADP(+)  (intracellular)
   Genes: Fisuc_2016 or Fisuc_2807 or Fisuc_3000
   KEGG R07763

3. (3R)-3-Hydroxypalmitoyl-[acyl-carrier-protein]:NADP+ oxidoreductase, EC 1.1.1.100, 2.3.1.85, 2.3.1.86
   H(+) + 3-oxopalmitoyl-[acyl-carrier protein] + NADPH <-> (3R)-3-Hydroxypalmitoyl-[acyl-carrier protein] + NADP(+)  (intracellular)
   Genes: Fisuc_2016 or Fisuc_2807 or Fisuc_3000
   KEGG R04543

4. (3R)-3-Hydroxypalmitoyl-[acyl-carrier-protein] hydro-lyase, EC 2.3.1.85, 2.3.1.86, 4.2.1.59, 4.2.1.61
   H2O + trans-Hexadec-2-enoyl-[acp] <-> (3R)-3-Hydroxypalmitoyl-[acyl-carrier protein]  (intracellular)
   Genes: Fisuc_2808 or Fisuc_3095
   KEGG R04544

5. (3R)-3-Hydroxytetradecanoyl-[acyl-carrier-protein]:NADP+ oxidoreductase, EC 1.1.1.100, 2.3.1.85, 2.3.1.86
   H(+) + 3-Oxotetradecanoyl-[acp] + NADPH <-> (3R)-3-Hydroxytetradecanoyl-[acyl-carrier protein] + NADP(+)  (intracellular)
   Genes: Fisuc_2016 or Fisuc_2807 or Fisuc_3000
   KEGG R04566

6. (3R)-3-Hydroxypalmitoyl-[acyl-carrier-protein] hydro-lyase, EC 2.3.1.85, 2.3.1.86, 4.2.1.59, 4.2.1.61
   H2O + trans-Tetradec-2-enoyl-[acp] <-> (3R)-3-Hydroxytetradecanoyl-[acyl-carrier protein]  (intracellular)
   Genes: Fisuc_2808 or Fisuc_3095
   KEGG R04568

7. (3R)-3-Hydroxydodecanoyl-[acyl-carrier-protein]:NADP+ oxidoreductase, EC 1.1.1.100, 2.3.1.85, 2.3.1.86
   H(+) + 3-Oxododecanoyl-[acp] + NADPH <-> (R)-3-Hydroxydodecanoyl-[acp] + NADP(+)  (intracellular)
   Genes: Fisuc_2016 or Fisuc_2807 or Fisuc_3000
   KEGG R04964

8. (3R)-3-Hydroxybutanoyl-[acyl-carrier-protein] hydro-lyase, EC 2.3.1.85, 2.3.1.86, 4.2.1.58, 4.2.1.59, 4.2.1.60, 4.2.1.61
   H2O + trans-Dodec-2-enoyl-[acp] <-> (R)-3-Hydroxydodecanoyl-[acp]  (intracellular)
   Genes: Fisuc_2808 or Fisuc_3095
   KEGG R04965

9. (3R)-3-Hydroxydecanoyl-[acyl-carrier-protein]:NADP+ oxidoreductase, EC 1.1.1.100, 2.3.1.85, 2.3.1.86
   H(+) + 3-Oxodecanoyl-[acp] + NADPH <-> (3R)-3-Hydroxydecanoyl-[acyl-carrier protein] + NADP(+)  (intracellular)
   Genes: Fisuc_2016 or Fisuc_2807 or Fisuc_3000
   KEGG R04534

10. (3R)-3-Hydroxybutanoyl-[acyl-carrier-protein] hydro-lyase, EC 2.3.1.85, 2.3.1.86, 4.2.1.58, 4.2.1.59, 4.2.1.60, 4.2.1.61
   H2O + trans-Dec-2-enoyl-[acp] <-> (3R)-3-Hydroxydecanoyl-[acyl-carrier protein]  (intracellular)
   Genes: Fisuc_2808 or Fisuc_3095
   KEGG R04535

11. (3R)-3-Hydroxyoctanoyl-[acyl-carrier-protein]:NADP+ oxidoreductase, EC 1.1.1.100, 2.3.1.85, 2.3.1.86
   H(+) + 3-Oxooctanoyl-[acp] + NADPH <-> (3R)-3-Hydroxyoctanoyl-[acyl-carrier protein] + NADP(+)  (intracellular)
   Genes: Fisuc_2016 or Fisuc_2807 or Fisuc_3000
   KEGG R04536

12. (3R)-3-Hydroxybutanoyl-[acyl-carrier-protein] hydro-lyase, EC 2.3.1.85, 2.3.1.86, 4.2.1.58, 4.2.1.59, 4.2.1.61
   H2O + trans-Oct-2-enoyl-[acp] <-> (3R)-3-Hydroxyoctanoyl-[acyl-carrier protein]  (intracellular)
   Genes: Fisuc_2808 or Fisuc_3095
   KEGG R04537

13. (3R)-3-Hydroxyhexanoyl-[acyl-carrier-protein]:NADP+ oxidoreductase, EC 1.1.1.100, 2.3.1.85, 2.3.1.86
   H(+) + 3-Oxohexanoyl-[acp] + NADPH <-> (R)-3-Hydroxyhexanoyl-[acp] + NADP(+)  (intracellular)
   Genes: Fisuc_2016 or Fisuc_2807 or Fisuc_3000
   KEGG R04953

14. (3R)-3-Hydroxybutanoyl-[acyl-carrier-protein] hydro-lyase, EC 2.3.1.85, 2.3.1.86, 4.2.1.58, 4.2.1.59
   H2O + trans-Hex-2-enoyl-[acp] <-> (R)-3-Hydroxyhexanoyl-[acp]  (intracellular)
   Genes: Fisuc_2808 or Fisuc_3095
   KEGG R04954

15. (3R)-3-Hydroxybutanoyl-[acyl-carrier protein]:NADP+ oxidoreductase, EC 1.1.1.100, 2.3.1.85, 2.3.1.86
   H(+) + acetoacetyl-[acyl-carrier protein] + NADPH <-> NADP(+) + (3R)-3-Hydroxybutanoyl-[acyl-carrier protein]  (intracellular)
   Genes: Fisuc_2016 or Fisuc_2807 or Fisuc_3000
   KEGG R04533

16. (3R)-3-Hydroxybutanoyl-[acyl-carrier-protein] hydro-lyase, EC 4.2.1.58, 4.2.1.59
   H2O + But-2-enoyl-[acyl-carrier protein] <-> (3R)-3-Hydroxybutanoyl-[acyl-carrier protein]  (intracellular)
   Genes: Fisuc_2808 or Fisuc_3095
   KEGG R04428

17. Palmitate:CoA ligase (AMP-forming), EC 6.2.1.12, 6.2.1.3
   diphosphate(3-) + AMP + palmitoyl-CoA <-> palmitate + CoA + ATP  (intracellular)
   Genes: Fisuc_2393
   KEGG R01280

18. R07762, EC 2.3.1.179, 2.3.1.199, 2.3.1.41
   CO(2) + 3-Oxostearoyl-[acp] + holo-[acyl-carrier protein] <-> carboxyacetyl-[acyl-carrier protein] + palmitoyl-[acyl-carrier protein]  (intracellular)
   Genes: Fisuc_2806 or Fisuc_2999 or Fisuc_3028 or Fisuc_3070 or Fisuc_3002
   KEGG R07762

19. Tetradecanoyl-[acyl-carrier protein]:malonyl-[acyl-carrier-protein] C-acyltransferase (decarboxylating), EC 2.3.1.179, 2.3.1.180, 2.3.1.41, 2.3.1.85, 2.3.1.86
   CO(2) + 3-oxopalmitoyl-[acyl-carrier protein] + holo-[acyl-carrier protein] <-> carboxyacetyl-[acyl-carrier protein] + myristoyl-[acyl-carrier protein]  (intracellular)
   Genes: Fisuc_2806 or Fisuc_2999 or Fisuc_3028 or Fisuc_3070 or Fisuc_3002
   KEGG R04968

20. dodecanoyl-[acyl-carrier-protein]:malonyl-[acyl-carrier-protein] C-acyltransferase (decarboxylating), EC 2.3.1.179, 2.3.1.180, 2.3.1.41, 2.3.1.85, 2.3.1.86
   CO(2) + 3-Oxotetradecanoyl-[acp] + holo-[acyl-carrier protein] <-> carboxyacetyl-[acyl-carrier protein] + a dodecanoyl-[acp]  (intracellular)
   Genes: Fisuc_2806 or Fisuc_2999 or Fisuc_3028 or Fisuc_3070 or Fisuc_3002
   KEGG R04726

21. Decanoyl-[acyl-carrier protein]:malonyl-[acyl-carrier-protein] C-acyltransferase (decarboxylating), EC 2.3.1.179, 2.3.1.180, 2.3.1.41, 2.3.1.85, 2.3.1.86
   CO(2) + 3-Oxododecanoyl-[acp] + holo-[acyl-carrier protein] <-> decanoyl-[acyl-carrier protein] + carboxyacetyl-[acyl-carrier protein]  (intracellular)
   Genes: Fisuc_2806 or Fisuc_2999 or Fisuc_3028 or Fisuc_3070 or Fisuc_3002
   KEGG R04963

22. Octanoyl-[acyl-carrier protein]:malonyl-[acyl-carrier-protein] C-acyltransferase (decarboxylating), EC 2.3.1.179, 2.3.1.180, 2.3.1.41, 2.3.1.85, 2.3.1.86
   CO(2) + 3-Oxodecanoyl-[acp] + holo-[acyl-carrier protein] <-> carboxyacetyl-[acyl-carrier protein] + octanoyl-[acyl-carrier protein]  (intracellular)
   Genes: Fisuc_2806 or Fisuc_2999 or Fisuc_3028 or Fisuc_3070 or Fisuc_3002
   KEGG R04960

23. hexanoyl-[acyl-carrier protein]:malonyl-[acyl-carrier-protein] C-acyltransferase (decarboxylating), EC 2.3.1.179, 2.3.1.180, 2.3.1.41, 2.3.1.85, 2.3.1.86
   CO(2) + 3-Oxooctanoyl-[acp] + holo-[acyl-carrier protein] <-> carboxyacetyl-[acyl-carrier protein] + Hexanoyl-[acp]  (intracellular)
   Genes: Fisuc_2806 or Fisuc_2999 or Fisuc_3028 or Fisuc_3070 or Fisuc_3002
   KEGG R04957

24. butyryl-[acyl-carrier protein]:malonyl-[acyl-carrier-protein] C-acyltransferase (decarboxylating), EC 2.3.1.179, 2.3.1.180, 2.3.1.41, 2.3.1.85, 2.3.1.86
   CO(2) + 3-Oxohexanoyl-[acp] + holo-[acyl-carrier protein] <-> carboxyacetyl-[acyl-carrier protein] + Butyryl-[acp]  (intracellular)
   Genes: Fisuc_2806 or Fisuc_2999 or Fisuc_3028 or Fisuc_3070 or Fisuc_3002
   KEGG R04952

25. Malonyl-CoA:[acyl-carrier-protein] S-malonyltransferase, EC 2.3.1.0, 2.3.1.39, 2.3.1.85, 2.3.1.86
   CoA + carboxyacetyl-[acyl-carrier protein] <-> malonyl-CoA(5-) + holo-[acyl-carrier protein]  (intracellular)
   Genes: Fisuc_2804
   KEGG R01626

26. Acyl-[acyl-carrier-protein]:malonyl-[acyl-carrier-protein] C-acyltransferase (decarboxylating), EC 2.3.1.179, 2.3.1.180, 2.3.1.41, 2.3.1.85, 2.3.1.86
   acetyl-[acyl-carrier protein] + carboxyacetyl-[acyl-carrier protein] <-> acetoacetyl-[acyl-carrier protein] + CO(2) + holo-[acyl-carrier protein]  (intracellular)
   Genes: Fisuc_3002 or Fisuc_2806 or Fisuc_2999 or Fisuc_3028 or Fisuc_3070
   KEGG R04355